One subsystem of acAMD-2 (celawson87/reverseEcology), a genome-scale metabolic model of an organism or community that the file does not name: 3 reactions and 4 genes.
The model file names no subsystems; reactions are grouped by the subsystem or pathway that their identifiers have in BiGG, VMH, KEGG or MetaCyc, so a group may be only a fragment of its pathway.

reaction | equation | compartment | EC | gene rule | PMID
(S)-3-Hydroxybutanoyl-CoA:NAD+ oxidoreductase | NAD + (S)-3-Hydroxybutyryl-CoA ⇌ NADH + H+ + Acetoacetyl-CoA | cytosol | 1.1.1.211, 1.1.1.35 | unknown gene and acAMD-2_CDS_896 | -
Acetyl-CoA:acetyl-CoA C-acetyltransferase | 2 Acetyl-CoA ⇌ CoA + Acetoacetyl-CoA | cytosol | 2.3.1.9 | (acAMD-2_CDS_899 or acAMD-2_CDS_436) or (acAMD-2_CDS_899 or acAMD-2_CDS_436) | -
(S)-3-Hydroxybutanoyl-CoA hydro-lyase | (S)-3-Hydroxybutyryl-CoA ⇌ H2O + Crotonyl-CoA | cytosol | 4.2.1.-, 4.2.1.17, 4.2.1.55 | acAMD-2_CDS_902 | -

Genes: acAMD-2_CDS_896, acAMD-2_CDS_902, acAMD-2_CDS_899, acAMD-2_CDS_436

Subsystem: Fatty Acid Degradation